Glycine, serine and threonine metabolism in Ligilactobacillus agilis
Subsystem of Lactobacillus agilis strain UMNLA2 (Tjmoutinho/Lactobacillus), a genome-scale metabolic model of Ligilactobacillus agilis. It holds 15 reactions and 20 genes.
The model file names no subsystems; reactions are grouped by the subsystem or pathway that their identifiers have in BiGG, VMH, KEGG or MetaCyc, so a group may be only a fragment of its pathway.

1. ATP:L-aspartate 4-phosphotransferase (rxn00337_c), EC 2.7.2.4
   ATP + L-Aspartate <-> ADP + 4-Phospho-L-aspartate  (cytosol)
   Genes: (1601_._11_._peg_._116 or 1601_._11_._peg_._118) or 1601_._11_._peg_._2142

2. L-Aspartate-4-semialdehyde:NADP+ oxidoreductase (phosphorylating) (rxn01643_c), EC 1.2.1.11
   NADPH + H+ + 4-Phospho-L-aspartate -> NADP + Phosphate + L-Aspartate4-semialdehyde  (cytosol)
   Genes: 1601_._11_._peg_._1360 or 1601_._11_._peg_._1360

3. L-Homoserine:NAD+ oxidoreductase (rxn01301_c), EC 1.1.1.3
   NAD + L-Homoserine <-> NADH + H+ + L-Aspartate4-semialdehyde  (cytosol)
   Genes: 1601_._11_._peg_._700 or 1601_._11_._peg_._700

4. L-Homoserine:NADP+ oxidoreductase (rxn01302_c), EC 1.1.1.3
   NADP + L-Homoserine <-> NADPH + H+ + L-Aspartate4-semialdehyde  (cytosol)
   Genes: 1601_._11_._peg_._700 or 1601_._11_._peg_._700

5. ATP:(R)-glycerate 3-phosphotransferase (rxn01102_c), EC 2.7.1.31
   ATP + Glycerate <-> ADP + H+ + 3-Phosphoglycerate  (cytosol)
   Genes: 1601_._11_._peg_._1938 or 1601_._11_._peg_._2195

6. 3-Phospho-D-glycerate:NAD+ 2-oxidoreductase (rxn01101_c), EC 1.1.1.95
   NAD + 3-Phosphoglycerate <-> NADH + H+ + 3-Phosphonooxypyruvate  (cytosol)
   Genes: 1601_._11_._peg_._1487

7. 3-Phosphoserine:2-oxoglutarate aminotransferase (rxn02914_c), EC 2.6.1.52
   2-Oxoglutarate + phosphoserine <-> L-Glutamate + 3-Phosphonooxypyruvate  (cytosol)
   Genes: 1601_._11_._peg_._1488

8. ATP:L-homoserine O-phosphotransferase (rxn01300_c), EC 2.7.1.39
   ATP + L-Homoserine <-> ADP + H+ + O-Phospho-L-homoserine  (cytosol)
   Genes: 1601_._11_._peg_._701

9. O-phospho-L-homoserine phosphate-lyase (adding water;L-threonine-forming) (rxn01069_c), EC 4.2.3.1, 4.2.99.2
   H2O + O-Phospho-L-homoserine -> Phosphate + L-Threonine  (cytosol)
   Genes: 1601_._11_._peg_._699

10. L-Arginine:glycine amidinotransferase (rxn00404_c), EC 2.1.4.1
   Glycine + L-Arginine <-> Ornithine + Glycocyamine  (cytosol)
   Genes: 1601_._11_._peg_._1835 or 1601_._11_._peg_._361

11. rxn12191 (rxn12191_c), EC 1.1.1.-, 1.1.1.1
   NADP + Choline <-> NADPH + H+ + Betaine aldehyde  (cytosol)
   Genes: 1601_._11_._peg_._1253 or 1601_._11_._peg_._14 or 1601_._11_._peg_._531

12. choline dehydrogenase (rxn10770_c), EC 1.1.1.1
   NAD + Choline <-> NADH + H+ + Betaine aldehyde  (cytosol)
   Genes: 1601_._11_._peg_._1253 or 1601_._11_._peg_._14 or 1601_._11_._peg_._531

13. L-serine ammonia-lyase (rxn00165_c), EC 4.2.1.13, 4.3.1.17, 4.3.1.19
   L-Serine -> NH3 + Pyruvate  (cytosol)
   Genes: 1601_._11_._peg_._244 and 1601_._11_._peg_._245

14. 5,10-Methylenetetrahydrofolate:glycine hydroxymethyltransferase (rxn00692_c), EC 2.1.2.1
   H2O + Glycine + 5-10-Methylenetetrahydrofolate <-> L-Serine + Tetrahydrofolate  (cytosol)
   Genes: 1601_._11_._peg_._1190

15. S-aminomethyldihydrolipoylprotein:(6S)-tetrahydrofolate aminomethyltransferase (ammonia-forming) (rxn06600_c), EC 2.1.2.10
   Tetrahydrofolate + S-Aminomethyldihydrolipoylprotein -> NH3 + 5-10-Methylenetetrahydrofolate + Dihydrolipolprotein  (cytosol)
   Genes: 1601_._11_._peg_._825

Genes: 1601_._11_._peg_._244, 1601_._11_._peg_._245, 1601_._11_._peg_._116, 1601_._11_._peg_._118, 1601_._11_._peg_._2142, 1601_._11_._peg_._1938, 1601_._11_._peg_._2195, 1601_._11_._peg_._1190, 1601_._11_._peg_._700, 1601_._11_._peg_._1360, 1601_._11_._peg_._701, 1601_._11_._peg_._1835, 1601_._11_._peg_._361, 1601_._11_._peg_._1253, 1601_._11_._peg_._14, 1601_._11_._peg_._531, 1601_._11_._peg_._699, 1601_._11_._peg_._1487, 1601_._11_._peg_._825, 1601_._11_._peg_._1488